Benzoate degradation - Mycobacterium sp. JLS
KEGG pathway mjl00362
Organism: Mycobacterium sp. JLS (Prokaryotes > Bacteria > Actinomycetota > Mycobacterium)
Genes are placed on KEGG's reference pathway by orthology. The organism may not use every step.
Class: Metabolism > Xenobiotics biodegradation and metabolism

Catechol ortho-cleavage, catechol => 3-oxoadipate (module M00568, partly present):
Step 1: Catechol => cis,cis-Muconate. Catechol + Oxygen <=> cis,cis-Muconate (R00817, EC 1.13.11.1). Catalysed by catechol 1,2-dioxygenase: Mjls_1410.
Step 2: cis,cis-Muconate <=> (S)-5-Oxo-2,5-dihydrofuran-2-acetate. Reaction R06989. No gene is listed for this step.
Step 3: (S)-5-Oxo-2,5-dihydrofuran-2-acetate <=> 2-Oxo-2,3-dihydrofuran-5-acetate (R06990, EC 5.3.3.4). Catalysed by muconolactone D-isomerase: Mjls_1411.
Step 4: 2-Oxo-2,3-dihydrofuran-5-acetate => 3-Oxoadipate. 2-Oxo-2,3-dihydrofuran-5-acetate + H2O <=> 3-Oxoadipate (R02991, EC 3.1.1.24). Catalysed by 3-oxoadipate enol-lactonase: Mjls_1401, Mjls_4470; 3-oxoadipate enol-lactonase / 4-carboxymuconolactone decarboxylase: Mjls_1679.

Further reactions:
  Cyclohexane-1-carboxylate => Cyclohexane-1-carbonyl-CoA. Cyclohexane-1-carboxylate + CoA + ATP <=> Cyclohexane-1-carbonyl-CoA + AMP + Diphosphate (R05620, EC 6.2.1.-). Catalysed by cyclohexanecarboxylate-CoA ligase: Mjls_4133.
  2-Hydroxycyclohexane-1-carbonyl-CoA => 2-Oxocyclohexane-1-carbonyl-CoA. 2-Hydroxycyclohexane-1-carbonyl-CoA + NAD+ <=> 2-Oxocyclohexane-1-carbonyl-CoA + NADH + H+ (R05582, EC 1.1.1.-). Catalysed by 2-hydroxycyclohexanecarboxyl-CoA dehydrogenase: Mjls_3724, Mjls_2293, Mjls_3690, Mjls_5318, Mjls_5664.
  2-Hydroxy-2,4-pentadienoate => 4-Hydroxy-2-oxopentanoate. 2-Hydroxy-2,4-pentadienoate + H2O <=> 4-Hydroxy-2-oxopentanoate (R02601, EC 4.2.1.80). Catalysed by 2-keto-4-pentenoate hydratase: Mjls_5044, Mjls_4209.
  4-Hydroxy-2-oxopentanoate => Acetaldehyde + Pyruvate. Acetaldehyde + Pyruvate <=> 4-Hydroxy-2-oxopentanoate (R00750, EC 4.1.3.39). Catalysed by 4-hydroxy 2-oxovalerate aldolase: Mjls_5042, Mjls_4224.
  Acetaldehyde <=> Acetyl-CoA. Acetaldehyde + CoA + NAD+ <=> Acetyl-CoA + NADH + H+ (R00228, EC 1.2.1.10). Catalysed by acetaldehyde dehydrogenase: Mjls_5043, Mjls_4223.
  2-Hydroxymuconate semialdehyde => 2-Hydroxymuconate. 2-Hydroxymuconate semialdehyde + NAD+ + H2O <=> 2-Hydroxymuconate + NADH + H+ (R02762, EC 1.2.1.85). Catalysed by aminomuconate-semialdehyde/2-hydroxymuconate-6-semialdehyde dehydrogenase: Mjls_4206.
  2-Hydroxymuconate <=> gamma-Oxalocrotonate (R03966, EC 5.3.2.6). Catalysed by 4-oxalocrotonate tautomerase: Mjls_4207.
  gamma-Oxalocrotonate => 2-Hydroxy-2,4-pentadienoate. gamma-Oxalocrotonate <=> 2-Hydroxy-2,4-pentadienoate + CO2 (R02602, EC 4.1.1.77). Catalysed by 2-oxo-3-hexenedioate decarboxylase: Mjls_4208.
  3-Oxoadipate => 3-Oxoadipyl-CoA. Succinyl-CoA + 3-Oxoadipate <=> Succinate + 3-Oxoadipyl-CoA (R02990, EC 2.8.3.6). Catalysed by 3-oxoadipate CoA-transferase, alpha subunit: Mjls_1680; 3-oxoadipate CoA-transferase, beta subunit: Mjls_1681.
  3-Oxoadipyl-CoA => Succinyl-CoA + Acetyl-CoA. Succinyl-CoA + Acetyl-CoA <=> CoA + 3-Oxoadipyl-CoA (R00829, EC 2.3.1.16). Catalysed by acetyl-CoA acyltransferase: Mjls_3753, Mjls_4310, Mjls_2356, Mjls_1750, Mjls_3800, Mjls_4110, Mjls_4396.
  3,4-Dihydroxybenzoate => 3-Carboxy-cis,cis-muconate. 3,4-Dihydroxybenzoate + Oxygen <=> 3-Carboxy-cis,cis-muconate (R01631, EC 1.13.11.3). Catalysed by protocatechuate 3,4-dioxygenase, alpha subunit: Mjls_1677, Mjls_1624; protocatechuate 3,4-dioxygenase, beta subunit: Mjls_1676.
  3-Carboxy-cis,cis-muconate => 2-Carboxy-2,5-dihydro-5-oxofuran-2-acetate. 2-Carboxy-2,5-dihydro-5-oxofuran-2-acetate <=> 3-Carboxy-cis,cis-muconate (R03307, EC 5.5.1.2). Catalysed by 3-carboxy-cis,cis-muconate cycloisomerase: Mjls_1678.
  2-Carboxy-2,5-dihydro-5-oxofuran-2-acetate <=> 2-Oxo-2,3-dihydrofuran-5-acetate. 2-Carboxy-2,5-dihydro-5-oxofuran-2-acetate <=> 2-Oxo-2,3-dihydrofuran-5-acetate + CO2 (R03470, EC 4.1.1.44). Catalysed by 4-carboxymuconolactone decarboxylase: Mjls_4958, Mjls_5179, Mjls_0322, Mjls_5518; 3-oxoadipate enol-lactonase / 4-carboxymuconolactone decarboxylase: Mjls_1679.
  3-Hydroxypimeloyl-CoA => 3-Oxopimeloyl-CoA. 3-Hydroxypimeloyl-CoA + NAD+ <=> 3-Oxopimeloyl-CoA + NADH + H+ (R05305, EC 1.1.1.35). Catalysed by 3-hydroxyacyl-CoA dehydrogenase / enoyl-CoA hydratase / 3-hydroxybutyryl-CoA epimerase: Mjls_4875.
  3-Oxopimeloyl-CoA => Glutaryl-CoA. 3-Oxopimeloyl-CoA + CoA <=> Glutaryl-CoA + Acetyl-CoA (R05586, EC 2.3.1.16). Catalysed by acetyl-CoA acyltransferase: Mjls_3753, Mjls_4310, Mjls_2356, Mjls_1750, Mjls_3800, Mjls_4110, Mjls_4396.
  Glutaryl-CoA => Crotonoyl-CoA. Glutaryl-CoA + Electron-transferring flavoprotein <=> Crotonoyl-CoA + Reduced electron-transferring flavoprotein + CO2 (R02488, EC 1.3.8.6). Catalysed by glutaryl-CoA dehydrogenase: Mjls_4378.
  Crotonoyl-CoA => (S)-3-Hydroxybutanoyl-CoA. (S)-3-Hydroxybutanoyl-CoA <=> Crotonoyl-CoA + H2O (R03026, EC 4.2.1.17). Catalysed by enoyl-CoA hydratase: Mjls_4387, Mjls_3628, Mjls_2482, Mjls_1839; 3-hydroxyacyl-CoA dehydrogenase / enoyl-CoA hydratase / 3-hydroxybutyryl-CoA epimerase: Mjls_4875.
  (S)-3-Hydroxybutanoyl-CoA => Acetoacetyl-CoA. (S)-3-Hydroxybutanoyl-CoA + NADP+ <=> Acetoacetyl-CoA + NADPH + H+ (R01976, EC 1.1.1.157). Catalysed by 3-hydroxybutyryl-CoA dehydrogenase: Mjls_0630.
  Acetoacetyl-CoA => Acetyl-CoA. 2 Acetyl-CoA <=> CoA + Acetoacetyl-CoA (R00238, EC 2.3.1.16, 2.3.1.9). Catalysed by acetyl-CoA C-acetyltransferase: Mjls_4705, Mjls_4876, Mjls_3119, Mjls_3235, Mjls_3850, Mjls_4383, Mjls_2819, Mjls_1739, Mjls_5063, Mjls_5075, Mjls_5018, Mjls_0231, Mjls_4151, Mjls_1761; acetyl-CoA acyltransferase: Mjls_3753, Mjls_4310, Mjls_2356, Mjls_1750, Mjls_3800, Mjls_4110, Mjls_4396.
  2,3-Dihydroxybenzoate => 3-Carboxy-2-hydroxymuconate semialdehyde. 2,3-Dihydroxybenzoate + Oxygen <=> 3-Carboxy-2-hydroxymuconate semialdehyde (R01507, EC 1.13.11.14). Catalysed by 2,3-dihydroxy-p-cumate/2,3-dihydroxybenzoate 3,4-dioxygenase: Mjls_4210.
  Benzoate => (1R,6S)-1,6-Dihydroxycyclohexa-2,4-diene-1-carboxylate. Benzoate + NADH + H+ + Oxygen <=> (1R,6S)-1,6-Dihydroxycyclohexa-2,4-diene-1-carboxylate + NAD+ (R05621, EC 1.14.12.10). Catalysed by benzoate/toluate 1,2-dioxygenase subunit alpha: Mjls_1407; benzoate/toluate 1,2-dioxygenase subunit beta: Mjls_1406; benzoate/toluate 1,2-dioxygenase reductase component: Mjls_1405.
  Benzoate => (1R,6S)-1,6-Dihydroxycyclohexa-2,4-diene-1-carboxylate. Benzoate + NADPH + H+ + Oxygen <=> (1R,6S)-1,6-Dihydroxycyclohexa-2,4-diene-1-carboxylate + NADP+ (R05622, EC 1.14.12.10). Catalysed by benzoate/toluate 1,2-dioxygenase subunit alpha: Mjls_1407; benzoate/toluate 1,2-dioxygenase subunit beta: Mjls_1406; benzoate/toluate 1,2-dioxygenase reductase component: Mjls_1405.
